Pathway: Biosynthesis of nucleotide sugars - Magnetospirillum gryphiswaldense MSR-1 v2
KEGG pathway mgy01250
Organism: Magnetospirillum gryphiswaldense MSR-1 v2 (Prokaryotes > Bacteria > Alphaproteobacteria > Magnetospirillum)
Projected from a reference pathway through KEGG orthologs, so not all of it need apply to this organism.
Only part of this genome's gene assignments is listed here.
Class: Pathway map

UDP-MurNAc biosynthesis, Fru-6P => UDP-MurNAc (module M00995, complete in this genome):
(1) D-Fructose 6-phosphate => D-Glucosamine 6-phosphate. L-Glutamine + D-Fructose 6-phosphate <=> L-Glutamate + D-Glucosamine 6-phosphate (R00768, EC 2.6.1.16). Catalysed by glutamine---fructose-6-phosphate transaminase (isomerizing): glmS (MGMSRv2__2131).
(2) D-Glucosamine 6-phosphate => alpha-D-Glucosamine 1-phosphate. alpha-D-Glucosamine 1-phosphate <=> D-Glucosamine 6-phosphate (R02060, EC 5.4.2.10). Catalysed by phosphoglucosamine mutase: glmM (MGMSRv2__0790).
(3) alpha-D-Glucosamine 1-phosphate => N-Acetyl-alpha-D-glucosamine 1-phosphate. Acetyl-CoA + alpha-D-Glucosamine 1-phosphate <=> CoA + N-Acetyl-alpha-D-glucosamine 1-phosphate (R05332, EC 2.3.1.157). Catalysed by bifunctional UDP-N-acetylglucosamine pyrophosphorylase / glucosamine-1-phosphate N-acetyltransferase: glmU (MGMSRv2__2132).
(4) N-Acetyl-alpha-D-glucosamine 1-phosphate => UDP-N-acetyl-alpha-D-glucosamine. UTP + N-Acetyl-alpha-D-glucosamine 1-phosphate <=> Diphosphate + UDP-N-acetyl-alpha-D-glucosamine (R00416, EC 2.7.7.23). Catalysed by bifunctional UDP-N-acetylglucosamine pyrophosphorylase / glucosamine-1-phosphate N-acetyltransferase: glmU.
(5) UDP-N-acetyl-alpha-D-glucosamine => UDP-N-acetyl-3-(1-carboxyvinyl)-D-glucosamine. Phosphoenolpyruvate + UDP-N-acetyl-alpha-D-glucosamine <=> UDP-N-acetyl-3-(1-carboxyvinyl)-D-glucosamine + Orthophosphate (R00660, EC 2.5.1.7). Catalysed by UDP-N-acetylglucosamine 1-carboxyvinyltransferase: murA (MGMSRv2__0337).
(6) UDP-N-acetyl-3-(1-carboxyvinyl)-D-glucosamine => UDP-N-acetylmuramate. UDP-N-acetylmuramate + NAD+ <=> UDP-N-acetyl-3-(1-carboxyvinyl)-D-glucosamine + NADH + H+ (R03191, EC 1.3.1.98). Catalysed by UDP-N-acetylmuramate dehydrogenase: murB (MGMSRv2__2499). Alternatively: UDP-N-acetylmuramate + NADP+ <=> UDP-N-acetyl-3-(1-carboxyvinyl)-D-glucosamine + NADPH + H+ (R03192, EC 1.3.1.98). Catalysed by UDP-N-acetylmuramate dehydrogenase: murB.

ADP-LDmanHep biosynthesis, sedoheptulose-7P => ADP-LDmanHep (module M00064, complete in this genome):
(1) Sedoheptulose 7-phosphate <=> D-glycero-beta-D-manno-Heptose 7-phosphate (R05645, EC 5.3.1.28). Catalysed by D-sedoheptulose 7-phosphate isomerase: gmhA (MGMSRv2__3386), gmhA (MGMSRv2__3470).
(2) D-glycero-beta-D-manno-Heptose 7-phosphate => D-glycero-beta-D-manno-Heptose 1,7-bisphosphate. ATP + D-glycero-beta-D-manno-Heptose 7-phosphate <=> ADP + D-glycero-beta-D-manno-Heptose 1,7-bisphosphate (R05646, EC 2.7.1.167). Catalysed by D-beta-D-heptose 7-phosphate kinase / D-beta-D-heptose 1-phosphate adenosyltransferase: rfaE (MGMSRv2__1847).
(3) D-glycero-beta-D-manno-Heptose 1,7-bisphosphate => D-glycero-beta-D-manno-Heptose 1-phosphate. D-glycero-beta-D-manno-Heptose 1,7-bisphosphate + H2O <=> D-glycero-beta-D-manno-Heptose 1-phosphate + Orthophosphate (R05647, EC 3.1.3.82). Catalysed by D-glycero-D-manno-heptose 1,7-bisphosphate phosphatase: gmhB (MGMSRv2__3546).
(4) D-glycero-beta-D-manno-Heptose 1-phosphate => ADP-D-glycero-beta-D-manno-heptose. ATP + D-glycero-beta-D-manno-Heptose 1-phosphate <=> Diphosphate + ADP-D-glycero-beta-D-manno-heptose (R05644, EC 2.7.7.70). Catalysed by D-beta-D-heptose 7-phosphate kinase / D-beta-D-heptose 1-phosphate adenosyltransferase: rfaE.
(5) ADP-D-glycero-beta-D-manno-heptose <=> ADP-L-glycero-beta-D-manno-heptose (R05176, EC 5.1.3.20). Catalysed by ADP-L-glycero-D-manno-heptose 6-epimerase: rfaD (MGMSRv2__2818).

UDP-Glc biosynthesis, Glc => UDP-Glc (module M00549, complete in this genome):
(1) alpha-D-Glucose => alpha-D-Glucose 6-phosphate. ATP + alpha-D-Glucose <=> ADP + alpha-D-Glucose 6-phosphate (R01786, EC 2.7.1.2). Catalysed by glucokinase: glk (MGMSRv2__0854).
(2) alpha-D-Glucose 6-phosphate => D-Glucose 1-phosphate. D-Glucose 1-phosphate <=> alpha-D-Glucose 6-phosphate (R00959, EC 5.4.2.2). Catalysed by phosphoglucomutase: pgm (MGMSRv2__3812).
(3) D-Glucose 1-phosphate => UDP-glucose. UTP + D-Glucose 1-phosphate <=> Diphosphate + UDP-glucose (R00289, EC 2.7.7.9). Catalysed by UTP--glucose-1-phosphate uridylyltransferase: gtaB (MGMSRv2__3720), gtaB (MGMSRv2__4072).

GDP-Man biosynthesis, Fru-6P => GDP-Man (module M01000, complete in this genome):
(1) D-Fructose 6-phosphate <=> D-Mannose 6-phosphate. D-Mannose 6-phosphate <=> D-Fructose 6-phosphate (R00772, EC 5.3.1.8). Catalysed by mannose-1-phosphate guanylyltransferase / mannose-6-phosphate isomerase: manC (MGMSRv2__3461).
(2) D-Mannose 6-phosphate <=> D-Mannose 1-phosphate (R01818, EC 5.4.2.8). Catalysed by phosphomannomutase: exoC (MGMSRv2__3738).
(3) D-Mannose 1-phosphate => GDP-mannose. GTP + D-Mannose 1-phosphate <=> Diphosphate + GDP-mannose (R00885, EC 2.7.7.13). Catalysed by mannose-1-phosphate guanylyltransferase: MGMSRv2__4198; mannose-1-phosphate guanylyltransferase / mannose-6-phosphate isomerase: manC.

UDP-Xyl/L-Ara biosynthesis, UDP-Glc => UDP-Xyl => UDP-L-Ala (module M00997, complete in this genome):
(1) UDP-glucose => UDP-glucuronate. UDP-glucose + H2O + 2 NAD+ <=> UDP-glucuronate + 2 NADH + 2 H+ (R00286, EC 1.1.1.22). Catalysed by UDPglucose 6-dehydrogenase: rkpK (MGMSRv2__3721).
(2) UDP-glucuronate => UDP-D-xylose. Reaction R01384.
(3) UDP-D-xylose <=> UDP-L-arabinose. UDP-L-arabinose <=> UDP-D-xylose (R01473, EC 5.1.3.5). Catalysed by UDP-arabinose 4-epimerase: galE (MGMSRv2__4201).

CMP-KDO biosynthesis, ribulose-5P => CMP-KDO (module M00063, partly present):
(1) D-Ribulose 5-phosphate => D-Arabinose 5-phosphate. D-Arabinose 5-phosphate <=> D-Ribulose 5-phosphate (R01530, EC 5.3.1.13). Catalysed by arabinose-5-phosphate isomerase: kpsF (MGMSRv2__4135).
(2) D-Arabinose 5-phosphate => 3-Deoxy-D-manno-octulosonate 8-phosphate. 3-Deoxy-D-manno-octulosonate 8-phosphate + Orthophosphate <=> Phosphoenolpyruvate + D-Arabinose 5-phosphate + H2O (R03254, EC 2.5.1.55). Catalysed by 2-dehydro-3-deoxyphosphooctonate aldolase (KDO 8-P synthase): kdsA (MGMSRv2__0961).
(3) 3-Deoxy-D-manno-octulosonate 8-phosphate => 3-Deoxy-D-manno-octulosonate. Reaction R03350.
(4) 3-Deoxy-D-manno-octulosonate => CMP-3-deoxy-D-manno-octulosonate. CTP + 3-Deoxy-D-manno-octulosonate <=> Diphosphate + CMP-3-deoxy-D-manno-octulosonate (R03351, EC 2.7.7.38). Catalysed by 3-deoxy-manno-octulosonate cytidylyltransferase (CMP-KDO synthetase): kdsB (MGMSRv2__3873).

dTDP-L-Rha biosynthesis, Glc-1P => dTDP-L-Rha (module M00793, partly present):
(1) D-Glucose 1-phosphate => dTDP-glucose. dTTP + D-Glucose 1-phosphate <=> Diphosphate + dTDP-glucose (R02328, EC 2.7.7.24). Catalysed by glucose-1-phosphate thymidylyltransferase: rmlA (MGMSRv2__4206).
(2) dTDP-glucose => dTDP-4-oxo-6-deoxy-D-glucose. dTDP-glucose <=> dTDP-4-oxo-6-deoxy-D-glucose + H2O (R06513, EC 4.2.1.46). Catalysed by dTDP-glucose 4,6-dehydratase: rfbB (MGMSRv2__1852).
(3) dTDP-4-oxo-6-deoxy-D-glucose <=> dTDP-4-dehydro-beta-L-rhamnose (R06514, EC 5.1.3.13). Catalysed by dTDP-4-dehydrorhamnose 3,5-epimerase: MGMSRv2__3397, rfbC (MGMSRv2__4177).
(4) dTDP-4-dehydro-beta-L-rhamnose => dTDP-L-rhamnose. Reaction R02777.

GDP-DDmanHep biosynthesis, sedoheptulose-7P => GDP-DDmanHep (module M01028, partly present):
(1) Sedoheptulose 7-phosphate <=> D-glycero-alpha-D-manno-Heptose 7-phosphate (R09769, EC 5.3.1.28). Catalysed by D-sedoheptulose 7-phosphate isomerase: gmhA.
(2) D-glycero-alpha-D-manno-Heptose 7-phosphate => D-glycero-alpha-D-manno-Heptose 1,7-bisphosphate. Reaction R09770.
(3) D-glycero-alpha-D-manno-Heptose 1,7-bisphosphate => D-glycero-alpha-D-manno-Heptose 1-phosphate. D-glycero-alpha-D-manno-Heptose 1,7-bisphosphate + H2O <=> D-glycero-alpha-D-manno-Heptose 1-phosphate + Orthophosphate (R09771, EC 3.1.3.83). Catalysed by D-glycero-D-manno-heptose 1,7-bisphosphate phosphatase: gmhB.
(4) D-glycero-alpha-D-manno-Heptose 1-phosphate => GDP-D-glycero-alpha-D-manno-heptose. Reaction R09772.

CDP-Abe biosynthesis, Glc-1P => CDP-Abe (module M01030, partly present):
(1) D-Glucose 1-phosphate => CDP-glucose. CTP + D-Glucose 1-phosphate <=> Diphosphate + CDP-glucose (R00956, EC 2.7.7.33). Catalysed by glucose-1-phosphate cytidylyltransferase: rfbF (MGMSRv2__3399).
(2) CDP-glucose => CDP-4-dehydro-6-deoxy-D-glucose. CDP-glucose <=> CDP-4-dehydro-6-deoxy-D-glucose + H2O (R02426, EC 4.2.1.45). Catalysed by CDP-glucose 4,6-dehydratase: rfbG (MGMSRv2__3398).
(3) CDP-4-dehydro-6-deoxy-D-glucose => CDP-4-dehydro-3,6-dideoxy-D-glucose. Reaction R03391 or R03392.
(4) CDP-4-dehydro-3,6-dideoxy-D-glucose => CDP-abequose. Reaction R08711.

UDP-GalNAcA biosynthesis, UDP-GlcNAc => UDP-GalNAcA (module M01036, partly present):
(1) UDP-N-acetyl-alpha-D-glucosamine => UDP-N-acetyl-2-amino-2-deoxy-D-glucuronate. UDP-N-acetyl-alpha-D-glucosamine + 2 NAD+ + H2O <=> UDP-N-acetyl-2-amino-2-deoxy-D-glucuronate + 2 NADH + 2 H+ (R00421, EC 1.1.1.136). Catalysed by UDP-N-acetyl-D-glucosamine/UDP-N-acetyl-D-galactosamine dehydrogenase: capL (MGMSRv2__3369).
(2) UDP-N-acetyl-2-amino-2-deoxy-D-glucuronate <=> UDP-N-acetyl-D-galactosaminuronic acid. Reaction R08706.
(3) From the substrate of step 1: UDP-N-acetyl-alpha-D-glucosamine <=> UDP-N-acetyl-D-galactosamine. Reaction R00418.
(4) UDP-N-acetyl-D-galactosamine => UDP-N-acetyl-D-galactosaminuronic acid. UDP-N-acetyl-D-galactosamine + 2 NAD+ + H2O <=> UDP-N-acetyl-D-galactosaminuronic acid + 2 NADH + 2 H+ (R06894, EC 1.1.1.-). Catalysed by UDP-N-acetyl-D-glucosamine/UDP-N-acetyl-D-galactosamine dehydrogenase: capL.

Further reactions:
* UDP-2-acetamido-2-deoxy-alpha-D-ribo-hex-3-uluronate => UDP-2-acetamido-3-amino-2,3-dideoxy-alpha-D-glucuronate. UDP-2-acetamido-2-deoxy-alpha-D-ribo-hex-3-uluronate + L-Glutamate <=> UDP-2-acetamido-3-amino-2,3-dideoxy-alpha-D-glucuronate + 2-Oxoglutarate (R10141, EC 2.6.1.98). Catalysed by UDP-2-acetamido-2-deoxy-ribo-hexuluronate aminotransferase: degT (MGMSRv2__3448).
* GDP-4-dehydro-6-deoxy-D-mannose => GDP-4-amino-4,6-dideoxy-alpha-D-mannose. GDP-4-amino-4,6-dideoxy-alpha-D-mannose + 2-Oxoglutarate <=> GDP-4-dehydro-6-deoxy-D-mannose + L-Glutamate (R10460, EC 2.6.1.102). Catalysed by perosamine synthetase: MGMSRv2__3407.
* N,N'-Diacetyllegionaminate => CMP-N,N'-diacetyllegionaminate. CTP + N,N'-Diacetyllegionaminate <=> CMP-N,N'-diacetyllegionaminate + Diphosphate (R10182, EC 2.7.7.82). Catalysed by CMP-N,N'-diacetyllegionaminic acid synthase: ptmB (MGMSRv2__3413).
* UDP-glucuronate <=> UDP-D-galacturonate (R01385, EC 5.1.3.6). Catalysed by UDP-glucuronate 4-epimerase: MGMSRv2__1549.
* UDP-N-acetyl-alpha-D-glucosamine <=> UDP-N-acetyl-D-mannosamine (R00420, EC 5.1.3.14). Catalysed by UDP-N-acetylglucosamine 2-epimerase (non-hydrolysing): rffE (MGMSRv2__0610), wecB (MGMSRv2__3457).
* D-Glucose 1-phosphate => ADP-glucose. ATP + D-Glucose 1-phosphate <=> Diphosphate + ADP-glucose (R00948, EC 2.7.7.27). Catalysed by glucose-1-phosphate adenylyltransferase: glgC (MGMSRv2__0852).
* alpha-D-Glucose 6-phosphate <=> D-Fructose 6-phosphate (R13199, EC 5.3.1.9). Catalysed by glucose-6-phosphate isomerase: pgi (MGMSRv2__2845).
* D-Fructose => D-Fructose 6-phosphate. ATP + D-Fructose <=> ADP + D-Fructose 6-phosphate (R00760, EC 2.7.1.4). Catalysed by fructokinase: mak (MGMSRv2__1273).

Modules complete in this genome:
* ADP-LDmanHep biosynthesis, sedoheptulose-7P => ADP-LDmanHep (M00064)
* UDP-Glc biosynthesis, Glc => UDP-Glc (M00549)
* UDP-GlcNAc biosynthesis, prokaryotes, Fru-6P => UDP-GlcNAc (M00909)
* UDP-MurNAc biosynthesis, Fru-6P => UDP-MurNAc (M00995)
* UDP-Xyl/L-Ara biosynthesis, UDP-Glc => UDP-Xyl => UDP-L-Ala (M00997)
* UDP-GlcA/GalA biosynthesis, UDP-Glc => UDP-GlcA => UDP-GalA (M00999)
* GDP-Man biosynthesis, Fru-6P => GDP-Man (M01000)
